1-Acyl-sn-glycero-3-phosphoglycerol (N-C12:0) metabolism (SMP0677341)

Organism: Pseudomonas aeruginosa (strain PA7)
Category: Metabolite Pathway / Metabolic
Propagated by homology from SMP0653493

Summary:
The metabolism of 1-Acyl-sn-glycero-3-phosphoethanolamine compounds represents a tightly coordinated sequence of biosynthetic and degradative processes that connect lipid metabolism with central carbon pathways such as glycolysis. The pathway typically begins with the formation of glycerol 3-phosphate, generated through the NADPH-dependent reduction of dihydroxyacetone phosphate (DHAP) by glycerol-3-phosphate dehydrogenase, linking the lipid pathway to glycolytic intermediates. This glycerol 3-phosphate then serves as a foundational scaffold for phospholipid biosynthesis. In the first acylation step, glycerol-3-phosphate acyltransferase transfers an acyl group from a corresponding acyl-CoA (such as lauroyl-, myristoyl-, or palmitoyl-CoA) to the sn-1 position, producing a lysophosphatidic acid (LysoPA) species. A second acyl chain, typically unsaturated, is added at the sn-2 position by 1-acylglycerol-3-phosphate O-acyltransferase, forming a fully acylated phosphatidic acid (PA). This PA is then activated by CDP-diglyceride synthetase using cytidine triphosphate (CTP) to yield CDP-diacylglycerol (CDP-DG), a key intermediate in the biosynthesis of phospholipids. Through the action of phosphatidylserine synthase, L-serine is incorporated to form phosphatidylserine (PS), which is subsequently decarboxylated by phosphatidylserine decarboxylase to produce phosphatidylethanolamine (PE). This PE can then undergo N-acylation of its ethanolamine headgroup, catalyzed by phospholipase A1, which transfers an additional acyl group (often saturated) from an acyl-CoA to form 1-Acyl-sn-glycero-3-phosphoethanolamine (N-acyl-PE). At this point, the N-acyl-PE molecule may function as a membrane-associated signaling or structural lipid. However, it can also be routed back into central metabolism. Glycerophosphoryl diester phosphodiesterase hydrolyzes the compound to yield 1-acyl-sn-glycerol 3-phosphate, ethanolamine, and a proton. The liberated ethanolamine is further catabolized by ethanolamine ammonia-lyase, which converts it into acetaldehyde and ammonia. Acetaldehyde is then oxidized by acetaldehyde dehydrogenase in the presence of NAD⁺ and Coenzyme A to form acetyl-CoA, a core metabolic intermediate that feeds directly into the TCA cycle or glycolysis via the acetyl-CoA.